Terpenoid backbone biosynthesis in Bacteroidales bacterium UBA3834
Subsystem of 1950527.0 (lanl/friendlyNets), a genome-scale metabolic model of Bacteroidales bacterium UBA3834. It holds 16 reactions and 7 genes.
The model file names no subsystems; reactions are grouped by the subsystem or pathway that their identifiers have in BiGG, VMH, KEGG or MetaCyc, so a group may be only a fragment of its pathway.

reaction | equation | compartment | EC | gene rule | PMID
(R)-Mevalonate:NADP+ oxidoreductase (CoA acylating) | 2 NADPH + 2 H+ + HMG-CoA => Mevalonic acid + 2 NADP + CoA | cytosol | 1.1.1.34 | MDA3822114.1 | -
ATP:(R)-5-diphosphomevalonate carboxy-lyase (adding ATP; isopentenyl-diphosphate-forming) | 5-diphosphomevalonate + ATP => ADP + Phosphate + CO2 + Isopentenyldiphosphate | cytosol | 4.1.1.33 | MDA3822112.1 | -
trans,trans-Farnesyl-diphosphate:isopentenyl-diphosphate farnesyltranstransferase | Isopentenyldiphosphate + Farnesyldiphosphate => Geranylgeranyl diphosphate + PPi + H+ | cytosol | 2.5.1.29 | MDA3824179.1 | -
Isopentenyl-diphosphate delta3-delta2-isomerase | Isopentenyldiphosphate => DMAPP | cytosol | 5.3.3.2 | - | -
Dimethylallyl-diphosphate:isopentenyl-diphosphate | Isopentenyldiphosphate + DMAPP => Geranyldiphosphate + PPi + H+ | cytosol | 2.5.1.1 | - | -
Geranyl-diphosphate:isopentenyl-diphosphate geranyltrans-transferase | Isopentenyldiphosphate + Geranyldiphosphate => PPi + H+ + Farnesyldiphosphate | cytosol | 2.5.1.10 | - | -
(2E,6E)-farnesyl-diphosphate:isopentenyl-diphosphate farnesyltranstransferase (adding 4 isopentenyl units) | 4 Isopentenyldiphosphate + Farnesyldiphosphate => 4 PPi + 4 H+ + all-trans-Heptaprenyl diphosphate | cytosol | 2.5.1.30 | - | -
(2E,6E)-farnesyl-diphosphate:isopentenyl-diphosphate cistransferase (adding 8 isopentenyl units) | 7 Isopentenyldiphosphate + trans,trans,cis-Geranylgeranyl diphosphate => 7 PPi + 7 H+ + Bactoprenyl diphosphate | cytosol | 2.5.1.31 | - | -
1-Deoxy-D-xylulose-5-phosphate isomeroreductase | NADPH + H+ + 1-deoxy-D-xylulose5-phosphate => NADP + 2-C-methyl-D-erythritol4-phosphate | cytosol | 1.1.1.267 | - | -
CTP: 2-C-Methyl-D-erythritol 4-phosphate cytidylyltransferase | 2-C-methyl-D-erythritol4-phosphate + CTP => PPi + 4--cytidine5-diphospho-2-C-methyl-D-erythritol | cytosol | 2.7.7.60 | MDA3821075.1 | -
ATP:4-(Cytidine 5'-diphospho)-2-C-methyl-D-erythritol 2-phosphotransferase | 4--cytidine5-diphospho-2-C-methyl-D-erythritol + ATP => ADP + H+ + 2-phospho-4--cytidine5-diphospho-2-C-methyl-D-erythritol | cytosol | 2.7.1.148 | MDA3823134.1 | -
2-Phospho-4-(cytidine 5'-diphospho)-2-C-methyl-D-erythritol CMP-lyase (cyclizing) | 2-phospho-4--cytidine5-diphospho-2-C-methyl-D-erythritol <=> 2-C-methyl-D-erythritol2-4-cyclodiphosphate + CMP | cytosol | 4.6.1.12 | MDA3823825.1 | -
(E)-4-hydroxy-3-methylbut-2-en-1-yl-diphosphate:oxidized ferredoxinoxidoreductase (hydrating) | 2 H+ + 2-C-methyl-D-erythritol2-4-cyclodiphosphate + 2 Reducedferredoxin => H2O + 1-Hydroxy-2-methyl-2-butenyl 4-diphosphate + 2 Oxidizedferredoxin | cytosol | 1.17.7.1 | - | -
1-hydroxy-2-methyl-2-(E)-butenyl 4-diphosphate reductase (dmpp) | 1-Hydroxy-2-methyl-2-butenyl 4-diphosphate + NADH + H+ => DMAPP + H2O + NAD | cytosol | 1.17.1.2 | MDA3823721.1 | -
isopentenyl-diphosphate:NAD(P)+ oxidoreductase | NADPH + H+ + 1-Hydroxy-2-methyl-2-butenyl 4-diphosphate => H2O + NADP + Isopentenyldiphosphate | cytosol | 1.17.1.2 | MDA3823721.1 | -
isopentenyl phosphate kinase | ATP + H+ + Isopentenyl phosphate => ADP + Isopentenyldiphosphate | cytosol | 2.7.4.-, 2.7.4.26 | - | -